Peptidoglycan biosynthesis in an organism or community that the file does not name
Subsystem of bin22.fa_assembly.RAST.mdl (vicru93/Community-scale-metabolic-modelling-in-AD), a genome-scale metabolic model of an organism or community that the file does not name. It holds 7 reactions and 8 genes.
The model file names no subsystems; reactions are grouped by the subsystem or pathway that their identifiers have in BiGG, VMH, KEGG or MetaCyc, so a group may be only a fragment of its pathway.

reaction | equation | compartment | EC | gene rule | PMID
rxn03933_c0: UDP-N-acetyl-D-glucosamine:N-acetyl-alpha-D-muramyl(oyl-L-Ala-gamma-D-Glu-L-Lys-D-Ala-D-Ala)-diphosphoundecaprenol 4-beta-N-acetylglucosaminlytransferase | UDP-N-acetylglucosamine + MurAc(oyl-L-Ala-D-gamma-Glu-L-Lys-D-Ala-D-Ala)-diphospho- undecaprenol <=> UDP + Undecaprenyl-diphospho-N-acetylmuramoyl-(N-acetylglucosamine)-L-alanyl-gamma-D-glutamyl-L-lysyl-D-alanyl-D-alanine | cytosol | 2.4.1.227 | bin22.fa_assembly.RAST.CDS.1994_mRNA and bin22.fa_assembly.RAST.CDS.1994 | -
rxn03407_c0: Undecaprenyl-diphospho-N-acetylmuramoyl-(N-acetylglucosamine)-L-alanyl-gamma-D-glutamyl-L-lysyl-D-alanyl-D-alanine:ammonia ligase (ADP-forming) | ATP + NH3 + Undecaprenyl-diphospho-N-acetylmuramoyl-(N-acetylglucosamine)-L-alanyl-gamma-D-glutamyl-L-lysyl-D-alanyl-D-alanine => ADP + Phosphate + H+ + Undecaprenyl-diphospho-N-acetylmuramoyl-(N-acetylglucosamine)-L-alanyl-D-isoglutaminyl-L-lysyl-D-alanyl-D-alanine | cytosol | 6.3.5.- | bin22.fa_assembly.RAST.CDS.2344 and bin22.fa_assembly.RAST.CDS.2344_mRNA and bin22.fa_assembly.RAST.CDS.900_mRNA and bin22.fa_assembly.RAST.CDS.900 | -
rxn03141_c0: UDP-N-acetylmuramoyl-L-alanyl-D-glutamyl-L-lysine:alanyl-D-alanine | ATP + Ala-Ala + UDP-N-acetylmuramoyl-L-alanyl-gamma-D-glutamyl-L-lysine => ADP + Phosphate + H+ + UDPMurAc(oyl-L-Ala-D-gamma-Glu-L-Lys-D-Ala-D-Ala) | cytosol | 6.3.2.10 | bin22.fa_assembly.RAST.CDS.2168 and bin22.fa_assembly.RAST.CDS.2168_mRNA | -
rxn03901_c0: Undecaprenyl-diphosphate phosphohydrolase | H2O + Bactoprenyl diphosphate => Phosphate + 2 H+ + Undecaprenylphosphate | cytosol | 3.6.1.27 | - | -
rxn03904_c0: UDP-N-acetylmuramoyl-L-alanyl-gamma-D-glutamyl-meso-2,6-diaminopimeloyl-D-alanyl-D-alanine:undecaprenyl-phosphate phospho-N-acetylmuramoyl-pentapeptide-transferase | Undecaprenylphosphate + UDP-N-acetylmuramoyl-L-alanyl-D-glutamyl-6-carboxy-L-lysyl-D-alanyl- D-alanine => UMP + Undecaprenyl-diphospho-N-acetylmuramoyl-L-alanyl-D-glutamyl-meso-2-6-diaminopimeloyl-D-alanyl-D-alanine | cytosol | 2.7.8.13 | - | -
rxn03408_c0: UDP-N-acetyl-D-glucosamine:undecaprenyl-diphospho-N-acetylmuramoyl-L-alanyl-gamma-D-glutamyl-meso-2,6-diaminopimeloyl-D-alanyl-D-alanine 4-beta-N-acetylglucosaminlytransferase | UDP-N-acetylglucosamine + Undecaprenyl-diphospho-N-acetylmuramoyl-L-alanyl-D-glutamyl-meso-2-6-diaminopimeloyl-D-alanyl-D-alanine <=> UDP + Undecaprenyl-diphospho-N-acetylmuramoyl--N-acetylglucosamine-L-ala-D-glu-meso-2-6-diaminopimeloyl-D-ala-D-ala | cytosol | 2.4.1.227 | bin22.fa_assembly.RAST.CDS.1994_mRNA and bin22.fa_assembly.RAST.CDS.1994 | -
rxn03409_c0: Undecaprenyl-diphospho-N-acetylmuramoyl-(N-acetylglucosamine)- | ATP + NH3 + Undecaprenyl-diphospho-N-acetylmuramoyl--N-acetylglucosamine-L-ala-D-glu-meso-2-6-diaminopimeloyl-D-ala-D-ala => ADP + Phosphate + H+ + Undecaprenyl-diphospho-N-acetylmuramoyl-(N-acetylglucosamine)-L-alanyl-D-glutaminyl-meso-2,6-diaminopimeloyl-D-alanyl-D-alanine | cytosol | 6.3.1.2 | bin22.fa_assembly.RAST.CDS.2344 and bin22.fa_assembly.RAST.CDS.2344_mRNA and bin22.fa_assembly.RAST.CDS.900_mRNA and bin22.fa_assembly.RAST.CDS.900 | -